A KEGG organism pathway
Organism: Paramicrobacterium chengjingii (Prokaryotes > Bacteria > Actinomycetota > Paramicrobacterium) (part 2 of 2)
The steps and any description are KEGG's general ones. This genome's genes are matched to them by orthology.

[Further reactions]
- Succinate semialdehyde <=> Succinate. Succinate semialdehyde + NAD+ + H2O <=> Succinate + NADH + H+ (R00713, EC 1.2.1.16). Catalysed by succinate-semialdehyde dehydrogenase / glutarate-semialdehyde dehydrogenase: HCR76_01740, HCR76_12275, HCR76_16165.
- Succinate semialdehyde <=> Succinate. Succinate semialdehyde + NADP+ + H2O <=> Succinate + NADPH + H+ (R00714, EC 1.2.1.16, 1.2.1.79). Catalysed by succinate-semialdehyde dehydrogenase / glutarate-semialdehyde dehydrogenase: HCR76_01740, HCR76_12275, HCR76_16165.
- Oxaloacetate <=> Phosphoenolpyruvate. GTP + Oxaloacetate <=> GDP + Phosphoenolpyruvate + CO2 (R00431, EC 4.1.1.32). Catalysed by phosphoenolpyruvate carboxykinase (GTP): HCR76_11190.
- Oxaloacetate <=> Phosphoenolpyruvate. ITP + Oxaloacetate <=> IDP + Phosphoenolpyruvate + CO2 (R00726, EC 4.1.1.32). Catalysed by phosphoenolpyruvate carboxykinase (GTP): HCR76_11190.
- Adipate semialdehyde <=> Adipate. Adipate semialdehyde + NADP+ + H2O <=> Adipate + NADPH + H+ (R05099, EC 1.2.1.4). Catalysed by NADP-dependent aldehyde dehydrogenase: HCR76_14865.
- L-Glutamate <=> L-Glutamine. 2 L-Glutamate + NADP+ <=> L-Glutamine + 2-Oxoglutarate + NADPH + H+ (R00114, EC 1.4.1.13). Catalysed by glutamate synthase (NADPH) large chain: gltB; glutamate synthase (NADPH) small chain: HCR76_08145.
- 2-Oxoglutarate <=> Succinyl-CoA. 2-Oxoglutarate + CoA + NAD+ <=> Succinyl-CoA + CO2 + NADH + H+ (R08549, EC 1.2.1.105). Catalysed by dihydrolipoyl dehydrogenase: lpdA; multifunctional 2-oxoglutarate metabolism enzyme: HCR76_10545.
- 4-Aminobutanoate <=> Succinate semialdehyde. 4-Aminobutanoate + 2-Oxoglutarate <=> Succinate semialdehyde + L-Glutamate (R01648, EC 2.6.1.19). Catalysed by 4-aminobutyrate aminotransferase / (S)-3-amino-2-methylpropionate transaminase / 5-aminovalerate transaminase: gabT.
- L-Glutamate <=> L-Glutamyl-tRNA(Glu). tRNA(Glu) + L-Glutamate + ATP <=> L-Glutamyl-tRNA(Glu) + Diphosphate + AMP (R05578, EC 6.1.1.17). Catalysed by glutamyl-tRNA synthetase: HCR76_06955.
- L-Glutamyl-tRNA(Glu) <=> (S)-4-Amino-5-oxopentanoate. L-Glutamyl-tRNA(Glu) + NADPH + H+ <=> (S)-4-Amino-5-oxopentanoate + tRNA(Glu) + NADP+ (R04109, EC 1.2.1.70). Catalysed by glutamyl-tRNA reductase: HCR76_01065.
- (S)-4-Amino-5-oxopentanoate <=> 5-Aminolevulinate. 5-Aminolevulinate <=> (S)-4-Amino-5-oxopentanoate (R02272, EC 5.4.3.8). Catalysed by glutamate-1-semialdehyde 2,1-aminomutase: hemL (HCR76_01140).
- 5-Aminolevulinate <=> Porphobilinogen. 2 5-Aminolevulinate <=> Porphobilinogen + 2 H2O (R00036, EC 4.2.1.24). Catalysed by porphobilinogen synthase: hemB (HCR76_01135).
- Porphobilinogen <=> Hydroxymethylbilane. 4 Porphobilinogen + H2O <=> Hydroxymethylbilane + 4 Ammonia (R00084, EC 2.5.1.61). Catalysed by hydroxymethylbilane synthase: hemC (HCR76_01125).
- Hydroxymethylbilane <=> Uroporphyrinogen III. Hydroxymethylbilane <=> Uroporphyrinogen III + H2O (R03165, EC 4.2.1.75). Catalysed by uroporphyrinogen III methyltransferase / synthase: HCR76_01130.
- Uroporphyrinogen III <=> Precorrin 2. 2 S-Adenosyl-L-methionine + Uroporphyrinogen III <=> 2 S-Adenosyl-L-homocysteine + Precorrin 2 (R03194, EC 2.1.1.107). Catalysed by uroporphyrinogen III methyltransferase / synthase: HCR76_01130.
- Isocitrate <=> Glyoxylate. Isocitrate <=> Succinate + Glyoxylate (R00479, EC 4.1.3.1). Catalysed by isocitrate/methylisocitrate lyase: aceA.
- 3-Phospho-D-glycerate <=> 3-Phosphonooxypyruvate. 3-Phospho-D-glycerate + NAD+ <=> 3-Phosphonooxypyruvate + NADH + H+ (R01513, EC 1.1.1.95). Catalysed by D-3-phosphoglycerate dehydrogenase / 2-oxoglutarate reductase: HCR76_06895, HCR76_15415.
- D-Fructose 6-phosphate <=> D-Erythrose 4-phosphate. D-Fructose 6-phosphate + Orthophosphate <=> Acetyl phosphate + D-Erythrose 4-phosphate + H2O (R00761, EC 4.1.2.22). Catalysed by xylulose-5-phosphate/fructose-6-phosphate phosphoketolase: HCR76_11510.
- D-Fructose 6-phosphate <=> D-Fructose 1,6-bisphosphate. Diphosphate + D-Fructose 6-phosphate <=> Orthophosphate + D-Fructose 1,6-bisphosphate (R00764, EC 2.7.1.90). Catalysed by ATP-dependent phosphofructokinase / diphosphate-dependent phosphofructokinase: HCR76_09920, HCR76_13545, HCR76_16160.
- D-Ribose 5-phosphate <=> 5-Phospho-alpha-D-ribose 1-diphosphate. ATP + D-Ribose 5-phosphate <=> AMP + 5-Phospho-alpha-D-ribose 1-diphosphate (R01049, EC 2.7.6.1). Catalysed by ribose-phosphate pyrophosphokinase: HCR76_05360.
- L-Serine <=> O-Acetyl-L-serine. L-Serine + Acetyl-CoA <=> O-Acetyl-L-serine + CoA (R00586, EC 2.3.1.30). Catalysed by serine O-acetyltransferase: cysE (HCR76_10290).
- Hydrogen sulfide + O-Acetyl-L-serine <=> Acetate + L-Cysteine. O-Acetyl-L-serine + Hydrogen sulfide <=> L-Cysteine + Acetate (R00897, EC 2.5.1.47). Catalysed by cysteine synthase: cysK (HCR76_10285).
- L-Serine <=> 5,10-Methylenetetrahydromethanopterin. L-Serine + 5,6,7,8-Tetrahydromethanopterin <=> 5,10-Methylenetetrahydromethanopterin + Glycine + H2O (R09099, EC 2.1.2.1). Catalysed by glycine hydroxymethyltransferase: HCR76_04210.
- 2-Phospho-D-glycerate <=> 3-Phospho-D-glycerate (R01518, EC 5.4.2.11). Catalysed by 2,3-bisphosphoglycerate-dependent phosphoglycerate mutase: HCR76_07740, HCR76_11065.
- alpha-D-Glucose 6-phosphate <=> beta-D-Fructose 6-phosphate (R02740, EC 5.3.1.9). Catalysed by glucose-6-phosphate isomerase: HCR76_07980.
- Phenol <=> Catechol. Phenol + Oxygen + NADPH + H+ <=> Catechol + NADP+ + H2O (R00815, EC 1.14.13.7). Catalysed by phenol 2-monooxygenase (NADPH): HCR76_02425.
- 2,3-Dihydroxytoluene <=> 2-Hydroxy-6-keto-2,4-heptadienoate. 2,3-Dihydroxytoluene + Oxygen <=> 2-Hydroxy-6-keto-2,4-heptadienoate (R04089, EC 1.13.11.2). Catalysed by catechol 2,3-dioxygenase: HCR76_12860.
- Formaldehyde <=> Formate. Formaldehyde + NAD+ + H2O <=> Formate + NADH + H+ (R00604, EC 1.2.1.46). Catalysed by glutathione-independent formaldehyde dehydrogenase: fdhA (HCR76_00100).
- 3-Cresol <=> 2,3-Dihydroxytoluene. 3-Cresol + Oxygen + NADPH + H+ <=> 2,3-Dihydroxytoluene + NADP+ + H2O (R03566, EC 1.14.13.7). Catalysed by phenol 2-monooxygenase (NADPH): HCR76_02425.
- D-Gluconic acid <=> 6-Phospho-D-gluconate. ATP + D-Gluconic acid <=> ADP + 6-Phospho-D-gluconate (R01737, EC 2.7.1.12). Catalysed by gluconokinase: HCR76_05470, HCR76_15530.
- 2-Dehydro-3-deoxy-D-gluconate <=> (4S)-4,6-Dihydroxy-2,5-dioxohexanoate. 2-Dehydro-3-deoxy-D-gluconate + NAD+ <=> (4S)-4,6-Dihydroxy-2,5-dioxohexanoate + NADH + H+ (R01542, EC 1.1.1.127). Catalysed by 2-dehydro-3-deoxy-D-gluconate 5-dehydrogenase: HCR76_16120.
- L-Aspartate 4-semialdehyde <=> (2S,4S)-4-Hydroxy-2,3,4,5-tetrahydrodipicolinate. L-Aspartate 4-semialdehyde + Pyruvate <=> (2S,4S)-4-Hydroxy-2,3,4,5-tetrahydrodipicolinate + H2O (R10147, EC 4.3.3.7). Catalysed by 4-hydroxy-tetrahydrodipicolinate synthase: dapA (HCR76_09720), HCR76_15110, HCR76_15910, HCR76_16970.
- Ectoine <=> 5-Hydroxyectoine. Ectoine + 2-Oxoglutarate + Oxygen <=> 5-Hydroxyectoine + Succinate + CO2 (R08050, EC 1.14.11.55). Catalysed by ectoine hydroxylase: thpD (HCR76_00590).
- 2-Oxohept-3-enedioate <=> 2,4-Dihydroxyhept-2-enedioate. 2-Oxohept-3-enedioate + H2O <=> 2,4-Dihydroxyhept-2-enedioate (R04132, EC 4.2.1.-). Catalysed by 2-oxo-hept-3-ene-1,7-dioate hydratase: hpaH (HCR76_11155).
- 3-Hydroxypimeloyl-CoA <=> 3-Oxopimeloyl-CoA. 3-Hydroxypimeloyl-CoA + NAD+ <=> 3-Oxopimeloyl-CoA + NADH + H+ (R05305, EC 1.1.1.35). Catalysed by 3-hydroxyacyl-CoA dehydrogenase / enoyl-CoA hydratase / 3-hydroxybutyryl-CoA epimerase: HCR76_17135.
- 3-Oxopimeloyl-CoA <=> Glutaryl-CoA. 3-Oxopimeloyl-CoA + CoA <=> Glutaryl-CoA + Acetyl-CoA (R05586, EC 2.3.1.16). Catalysed by acetyl-CoA acyltransferase: HCR76_08490.
- Xanthine <=> Urate. Xanthine + NAD+ + H2O <=> Urate + NADH + H+ (R02103, EC 1.17.1.4). Catalysed by xanthine dehydrogenase small subunit: HCR76_02975; xanthine dehydrogenase large subunit: xdhB (HCR76_02970).
- Urate <=> 5-Hydroxyisourate. Urate + Oxygen + H2O <=> 5-Hydroxyisourate + Hydrogen peroxide (R02106, EC 1.7.3.3). Catalysed by urate oxidase: pucL (HCR76_11440).
- 5-Hydroxyisourate <=> 5-Hydroxy-2-oxo-4-ureido-2,5-dihydro-1H-imidazole-5-carboxylate. 5-Hydroxyisourate + H2O <=> 5-Hydroxy-2-oxo-4-ureido-2,5-dihydro-1H-imidazole-5-carboxylate (R06601, EC 3.5.2.17). Catalysed by 5-hydroxyisourate hydrolase: uraH (HCR76_11445).
- 5-Hydroxy-2-oxo-4-ureido-2,5-dihydro-1H-imidazole-5-carboxylate <=> (S)-Allantoin. 5-Hydroxy-2-oxo-4-ureido-2,5-dihydro-1H-imidazole-5-carboxylate <=> (S)-Allantoin + CO2 (R06604, EC 4.1.1.97). Catalysed by 2-oxo-4-hydroxy-4-carboxy-5-ureidoimidazoline decarboxylase: uraD (HCR76_11450).
- (S)-Allantoin <=> Allantoate. (S)-Allantoin + H2O <=> Allantoate (R02425, EC 3.5.2.5). Catalysed by allantoinase: allB (HCR76_11360).
- Ammonia <=> L-Glutamine. ATP + L-Glutamate + Ammonia <=> ADP + Orthophosphate + L-Glutamine (R00253, EC 6.3.1.2). Catalysed by glutamine synthetase: glnA (HCR76_08625), glnA (HCR76_08635).
- (S)-Ureidoglycine <=> (S)-Ureidoglycolate. (S)-Ureidoglycine + H2O <=> (S)-Ureidoglycolate + Ammonia (R05554, EC 3.5.3.26). Catalysed by (S)-ureidoglycine aminohydrolase: HCR76_11400.
- 1,3,7-Trimethyluric acid <=> 3,6,8-Trimethylallantoin. 1,3,7-Trimethyluric acid + Oxygen + 2 H2O <=> 3,6,8-Trimethylallantoin + CO2 + Hydrogen peroxide (R07981, EC 1.7.3.3). Catalysed by urate oxidase: pucL.
- Acrylic acid <=> Propenoyl-CoA. Acetyl-CoA + Acrylic acid <=> Acetate + Propenoyl-CoA (R05509, EC 2.8.3.12). Catalysed by glutaconate CoA-transferase, subunit A: HCR76_16080; glutaconate CoA-transferase, subunit B: HCR76_16075.
- Acrylic acid <=> Acrylamide. Acrylic acid + Ammonia <=> Acrylamide + H2O (R05551, EC 3.5.1.4). Catalysed by amidase: HCR76_10455.
- O-Succinyl-L-homoserine + Hydrogen sulfide <=> L-Homocysteine + Succinate (R01288, EC 2.5.1.48). Catalysed by cystathionine gamma-synthase: HCR76_03035.
- Thiosulfate <=> Sulfite. Thiosulfate + Cyanide ion <=> Sulfite + Thiocyanate (R01931, EC 2.8.1.1). Catalysed by thiosulfate/3-mercaptopyruvate sulfurtransferase: HCR76_08465, HCR76_10740.
- D-Glucose 1-phosphate <=> UDP-glucose. UTP + D-Glucose 1-phosphate <=> Diphosphate + UDP-glucose (R00289, EC 2.7.7.9). Catalysed by UTP--glucose-1-phosphate uridylyltransferase: galU (HCR76_10870).
- UDP-glucose <=> UDP-glucuronate. UDP-glucose + H2O + 2 NAD+ <=> UDP-glucuronate + 2 NADH + 2 H+ (R00286, EC 1.1.1.22). Catalysed by UDPglucose 6-dehydrogenase: HCR76_11545.
- O-Phospho-L-serine <=> L-Serine. O-Phospho-L-serine + H2O <=> L-Serine + Orthophosphate (R00582, EC 3.1.3.3). Catalysed by phosphoserine phosphatase: serB (HCR76_07910).
- Ethanol <=> Acetaldehyde. Ethanol + NADP+ <=> Acetaldehyde + NADPH + H+ (R00746, EC 1.1.1.2). Catalysed by alcohol dehydrogenase (NADP+): HCR76_01700.
- D-Fructose 1-phosphate <=> Glycerone phosphate. D-Fructose 1-phosphate <=> Glycerone phosphate + D-Glyceraldehyde (R02568, EC 4.1.2.13). Catalysed by fructose-bisphosphate aldolase, class II: HCR76_01835, HCR76_04155, fbaA, HCR76_16245.
- alpha-D-Glucose <=> beta-D-Glucose (R01602, EC 5.1.3.3). Catalysed by aldose 1-epimerase: HCR76_02555, HCR76_11235.
- beta-D-Glucose <=> D-Glucono-1,5-lactone. beta-D-Glucose + NAD+ <=> D-Glucono-1,5-lactone + NADH + H+ (R01520, EC 1.1.1.47). Catalysed by glucose 1-dehydrogenase: HCR76_14110.
- beta-D-Glucose <=> D-Glucono-1,5-lactone. beta-D-Glucose + NADP+ <=> D-Glucono-1,5-lactone + NADPH + H+ (R01521, EC 1.1.1.47). Catalysed by glucose 1-dehydrogenase: HCR76_14110.
- beta-D-Glucose <=> beta-D-Glucose 6-phosphate. ATP + beta-D-Glucose <=> ADP + beta-D-Glucose 6-phosphate (R01600, EC 2.7.1.2). Catalysed by glucokinase: HCR76_04165, HCR76_07465.
- beta-D-Glucose <=> beta-D-Glucose 6-phosphate. Polyphosphate + beta-D-Glucose <=> Polyphosphate + beta-D-Glucose 6-phosphate (R02187, EC 2.7.1.63). Catalysed by polyphosphate glucokinase: HCR76_08650.
- alpha-D-Glucose <=> alpha-D-Glucose 6-phosphate. ATP + alpha-D-Glucose <=> ADP + alpha-D-Glucose 6-phosphate (R01786, EC 2.7.1.2). Catalysed by glucokinase: HCR76_04165, HCR76_07465.
- alpha-D-Glucose <=> alpha-D-Glucose 6-phosphate. Polyphosphate + alpha-D-Glucose <=> Polyphosphate + alpha-D-Glucose 6-phosphate (R02189, EC 2.7.1.63). Catalysed by polyphosphate glucokinase: HCR76_08650.
- D-Glucose 1-phosphate <=> alpha-D-Glucose 6-phosphate (R00959, EC 5.4.2.2). Catalysed by phosphoglucomutase: HCR76_02345.
- myo-Inositol <=> 2,4,6/3,5-Pentahydroxycyclohexanone. myo-Inositol + NAD+ <=> 2,4,6/3,5-Pentahydroxycyclohexanone + NADH + H+ (R01183, EC 1.1.1.18). Catalysed by myo-inositol 2-dehydrogenase / D-chiro-inositol 1-dehydrogenase: HCR76_17285.
- 2,4,6/3,5-Pentahydroxycyclohexanone <=> 3D-3,5/4-Trihydroxycyclohexane-1,2-dione. 2,4,6/3,5-Pentahydroxycyclohexanone <=> 3D-3,5/4-Trihydroxycyclohexane-1,2-dione + H2O (R02782, EC 4.2.1.44). Catalysed by inosose dehydratase: HCR76_17290.
- 3D-3,5/4-Trihydroxycyclohexane-1,2-dione <=> 5-Deoxy-D-glucuronate. 3D-3,5/4-Trihydroxycyclohexane-1,2-dione + H2O <=> 5-Deoxy-D-glucuronate (R08603, EC 3.7.1.22). Catalysed by 3D-(3,5/4)-trihydroxycyclohexane-1,2-dione acylhydrolase (decyclizing): iolD (HCR76_17295).
- 5-Deoxy-D-glucuronate <=> 2-Deoxy-5-keto-D-gluconic acid (R08503, EC 5.3.1.30). Catalysed by 5-deoxy-glucuronate isomerase: iolB (HCR76_17300).
- 2-Deoxy-5-keto-D-gluconic acid <=> 2-Deoxy-5-keto-D-gluconic acid 6-phosphate. 2-Deoxy-5-keto-D-gluconic acid + ATP <=> 2-Deoxy-5-keto-D-gluconic acid 6-phosphate + ADP (R05661, EC 2.7.1.92). Catalysed by 5-dehydro-2-deoxygluconokinase: iolC (HCR76_17315).
- Benzoyl phosphate <=> Benzoate. Benzoyl phosphate + H2O <=> Benzoate + Orthophosphate (R01421, EC 3.6.1.7). Catalysed by acylphosphatase: HCR76_17170.
- Cholesterol <=> Cholest-4-en-3-one. Cholesterol + Oxygen <=> Cholest-4-en-3-one + Hydrogen peroxide (R01459, EC 1.1.3.6). Catalysed by cholesterol oxidase: HCR76_02055, HCR76_14055.
- D-Glucuronate <=> D-Fructuronate (R01482, EC 5.3.1.12). Catalysed by glucuronate isomerase: uxaC.
- Pyridoxine <=> Pyridoxal. Pyridoxine + NADP+ <=> Pyridoxal + NADPH + H+ (R01708, EC 1.1.1.65). Catalysed by pyridoxine 4-dehydrogenase: HCR76_09385, HCR76_15055.
- L-Homoserine <=> O-Phospho-L-homoserine. ATP + L-Homoserine <=> ADP + O-Phospho-L-homoserine (R01771, EC 2.7.1.39). Catalysed by homoserine kinase: HCR76_10305.
- O-Phospho-L-homoserine <=> L-Threonine. O-Phospho-L-homoserine + H2O <=> L-Threonine + Orthophosphate (R01466, EC 4.2.3.1). Catalysed by threonine synthase: HCR76_00955, HCR76_10310.
- L-Threonine <=> Glycine. L-Threonine <=> Glycine + Acetaldehyde (R00751, EC 4.1.2.48). Catalysed by threonine aldolase: HCR76_13205.
- L-Homoserine <=> L-Aspartate 4-semialdehyde. L-Homoserine + NAD+ <=> L-Aspartate 4-semialdehyde + NADH + H+ (R01773, EC 1.1.1.3). Catalysed by homoserine dehydrogenase: HCR76_10315.
- L-Homoserine <=> L-Aspartate 4-semialdehyde. L-Homoserine + NADP+ <=> L-Aspartate 4-semialdehyde + NADPH + H+ (R01775, EC 1.1.1.3). Catalysed by homoserine dehydrogenase: HCR76_10315.
- L-Homoserine <=> O-Succinyl-L-homoserine. Succinyl-CoA + L-Homoserine <=> CoA + O-Succinyl-L-homoserine (R01777, EC 2.3.1.46). Catalysed by homoserine O-acetyltransferase/O-succinyltransferase: HCR76_10490.
- L-Rhamnose <=> L-Rhamnulose (R02437, EC 5.3.1.14). Catalysed by L-rhamnose isomerase / sugar isomerase: rhaI (HCR76_02110).
- L-Rhamnulose <=> L-Rhamnulose 1-phosphate. ATP + L-Rhamnulose <=> ADP + L-Rhamnulose 1-phosphate (R03014, EC 2.7.1.5). Catalysed by rhamnulokinase: HCR76_02100.
- (S)-Lactaldehyde <=> (S)-Lactate. (S)-Lactaldehyde + NAD+ + H2O <=> (S)-Lactate + NADH + H+ (R01446, EC 1.2.1.22). Catalysed by lactaldehyde dehydrogenase / glycolaldehyde dehydrogenase: HCR76_16220.
- L-Rhamnonate <=> 2-Dehydro-3-deoxy-L-rhamnonate. L-Rhamnonate <=> 2-Dehydro-3-deoxy-L-rhamnonate + H2O (R03774, EC 4.2.1.90). Catalysed by L-rhamnonate dehydratase: rhmD (HCR76_02070).
- D-Mannonate <=> D-Fructuronate. D-Mannonate + NAD+ <=> D-Fructuronate + NADH + H+ (R02454, EC 1.1.1.57). Catalysed by fructuronate reductase: HCR76_05395.
- N-Succinyl-LL-2,6-diaminoheptanedioate <=> LL-2,6-Diaminoheptanedioate. N-Succinyl-LL-2,6-diaminoheptanedioate + H2O <=> Succinate + LL-2,6-Diaminoheptanedioate (R02734, EC 3.5.1.18). Catalysed by succinyl-diaminopimelate desuccinylase: HCR76_06210.
- LL-2,6-Diaminoheptanedioate <=> meso-2,6-Diaminoheptanedioate (R02735, EC 5.1.1.7). Catalysed by diaminopimelate epimerase: HCR76_09665.
- meso-2,6-Diaminoheptanedioate <=> L-Lysine. meso-2,6-Diaminoheptanedioate <=> L-Lysine + CO2 (R00451, EC 4.1.1.20). Catalysed by diaminopimelate decarboxylase: lysA (HCR76_10320).
- D-Fructose <=> D-Fructose 1-phosphate. Protein N(pi)-phospho-L-histidine + D-Fructose <=> Protein histidine + D-Fructose 1-phosphate (R03232, EC 2.7.1.202). Catalysed by fructose PTS system EIIA component: HCR76_01855, HCR76_16240; fructose PTS system EIIBC or EIIC component: HCR76_01850, HCR76_16230.
- D-Allose 6-phosphate <=> D-Allulose 6-phosphate (R09030, EC 5.3.1.6). Catalysed by ribose 5-phosphate isomerase B: HCR76_09175, HCR76_16275.
- 7-Methyl-3-oxo-6-octenoyl-CoA <=> 5-Methylhex-4-enoyl-CoA + Acetyl-CoA. 7-Methyl-3-oxo-6-octenoyl-CoA + CoA <=> 5-Methylhex-4-enoyl-CoA + Acetyl-CoA (R08091, EC 2.3.1.16). Catalysed by acetyl-CoA acyltransferase: HCR76_08490.
- (2E)-5-Methylhexa-2,4-dienoyl-CoA <=> 3-Hydroxy-5-methylhex-4-enoyl-CoA. (2E)-5-Methylhexa-2,4-dienoyl-CoA + H2O <=> 3-Hydroxy-5-methylhex-4-enoyl-CoA (R08093, EC 4.2.1.17). Catalysed by 3-hydroxyacyl-CoA dehydrogenase / enoyl-CoA hydratase / 3-hydroxybutyryl-CoA epimerase: HCR76_17135.
- 3-Hydroxy-5-methylhex-4-enoyl-CoA <=> 5-Methyl-3-oxo-4-hexenoyl-CoA. 3-Hydroxy-5-methylhex-4-enoyl-CoA + NAD+ <=> 5-Methyl-3-oxo-4-hexenoyl-CoA + NADH + H+ (R08094, EC 1.1.1.35). Catalysed by 3-hydroxyacyl-CoA dehydrogenase / enoyl-CoA hydratase / 3-hydroxybutyryl-CoA epimerase: HCR76_17135.
- 5-Methyl-3-oxo-4-hexenoyl-CoA <=> 3-Methylcrotonyl-CoA. 5-Methyl-3-oxo-4-hexenoyl-CoA + CoA <=> 3-Methylcrotonyl-CoA + Acetyl-CoA (R08095, EC 2.3.1.16). Catalysed by acetyl-CoA acyltransferase: HCR76_08490.
- O-Phospho-L-serine <=> 3-Phosphonooxypyruvate. O-Phospho-L-serine + 2-Oxoglutarate <=> 3-Phosphonooxypyruvate + L-Glutamate (R04173, EC 2.6.1.52). Catalysed by phosphoserine aminotransferase: HCR76_10920.
- 2,3,4,5-Tetrahydrodipicolinate <=> (2S,4S)-4-Hydroxy-2,3,4,5-tetrahydrodipicolinate. 2,3,4,5-Tetrahydrodipicolinate + NAD+ + H2O <=> (2S,4S)-4-Hydroxy-2,3,4,5-tetrahydrodipicolinate + NADH + H+ (R04198, EC 1.17.1.8). Catalysed by 4-hydroxy-tetrahydrodipicolinate reductase: HCR76_09740.
- 2,3,4,5-Tetrahydrodipicolinate <=> (2S,4S)-4-Hydroxy-2,3,4,5-tetrahydrodipicolinate. 2,3,4,5-Tetrahydrodipicolinate + NADP+ + H2O <=> (2S,4S)-4-Hydroxy-2,3,4,5-tetrahydrodipicolinate + NADPH + H+ (R04199, EC 1.17.1.8). Catalysed by 4-hydroxy-tetrahydrodipicolinate reductase: HCR76_09740.
- 2,3,4,5-Tetrahydrodipicolinate <=> N-Succinyl-2-L-amino-6-oxoheptanedioate. Succinyl-CoA + 2,3,4,5-Tetrahydrodipicolinate + H2O <=> CoA + N-Succinyl-2-L-amino-6-oxoheptanedioate (R04365, EC 2.3.1.117). Catalysed by 2,3,4,5-tetrahydropyridine-2,6-dicarboxylate N-succinyltransferase: dapD (HCR76_06205).
- N-Succinyl-LL-2,6-diaminoheptanedioate <=> N-Succinyl-2-L-amino-6-oxoheptanedioate. N-Succinyl-LL-2,6-diaminoheptanedioate + 2-Oxoglutarate <=> N-Succinyl-2-L-amino-6-oxoheptanedioate + L-Glutamate (R04475, EC 2.6.1.17). Catalysed by acetylornithine/N-succinyldiaminopimelate aminotransferase: HCR76_09540; N-succinyldiaminopimelate aminotransferase: HCR76_06355.
- (1E,3E)-4-Hydroxybuta-1,3-diene-1,2,4-tricarboxylate <=> (1E)-4-Oxobut-1-ene-1,2,4-tricarboxylate. (1E)-4-Oxobut-1-ene-1,2,4-tricarboxylate <=> (1E,3E)-4-Hydroxybuta-1,3-diene-1,2,4-tricarboxylate (R07839, EC 5.3.2.8). Catalysed by 4-oxalomesaconate tautomerase: HCR76_14750.
- 3-Sulfocatechol <=> 2-Hydroxymuconate. 3-Sulfocatechol + Oxygen + H2O <=> 2-Hydroxymuconate + Sulfite (R07795, EC 1.13.11.2). Catalysed by catechol 2,3-dioxygenase: HCR76_12860.
- Chloroacetaldehyde <=> Chloroacetic acid. Chloroacetaldehyde + NAD+ + H2O <=> Chloroacetic acid + NADH + H+ (R05286, EC 1.2.1.3). Catalysed by aldehyde dehydrogenase (NAD+): HCR76_05505, HCR76_09975.
- Chloroacetic acid <=> Glycolate. Chloroacetic acid + H2O <=> Glycolate + Hydrochloric acid (R05287, EC 3.8.1.3). Catalysed by haloacetate dehalogenase: HCR76_15190.
- trans-3-Chloroallyl aldehyde <=> trans-3-Chloroacrylic acid. trans-3-Chloroallyl aldehyde + H2O <=> trans-3-Chloroacrylic acid + 2 H+ (R05237, EC 1.2.1.3). Catalysed by aldehyde dehydrogenase (NAD+): HCR76_05505, HCR76_09975.
- cis-3-Chloroallyl aldehyde <=> cis-3-Chloroacrylic acid. cis-3-Chloroallyl aldehyde + H2O <=> cis-3-Chloroacrylic acid + 2 H+ (R05238, EC 1.2.1.3). Catalysed by aldehyde dehydrogenase (NAD+): HCR76_05505, HCR76_09975.
- 3-Vinylcatechol <=> 2-Hydroxy-6-oxoocta-2,4,7-trienoate. 3-Vinylcatechol + Oxygen <=> 2-Hydroxy-6-oxoocta-2,4,7-trienoate (R05404, EC 1.13.11.2). Catalysed by catechol 2,3-dioxygenase: HCR76_12860.
- Benzoylacetyl-CoA <=> Benzoyl-CoA. Benzoylacetyl-CoA + CoA <=> Benzoyl-CoA + Acetyl-CoA (R05506, EC 2.3.1.16). Catalysed by acetyl-CoA acyltransferase: HCR76_08490.
- Phenylpropanoate <=> cis-3-(Carboxy-ethyl)-3,5-cyclo-hexadiene-1,2-diol. Phenylpropanoate + Oxygen + NADH + H+ <=> cis-3-(Carboxy-ethyl)-3,5-cyclo-hexadiene-1,2-diol + NAD+ (R06782, EC 1.14.12.19). Catalysed by 3-phenylpropionate/trans-cinnamate dioxygenase ferredoxin reductase component: HCR76_04765; 3-phenylpropionate/trans-cinnamate dioxygenase ferredoxin component: HCR76_07945.
- 4-Chlorocatechol <=> 5-Chloro-2-hydroxymuconic semialdehyde. 4-Chlorocatechol + Oxygen <=> 5-Chloro-2-hydroxymuconic semialdehyde (R05406, EC 1.13.11.2). Catalysed by catechol 2,3-dioxygenase: HCR76_12860.
- D-Mannonate <=> 2-Dehydro-3-deoxy-D-gluconate. D-Mannonate <=> 2-Dehydro-3-deoxy-D-gluconate + H2O (R05606, EC 4.2.1.8). Catalysed by mannonate dehydratase: HCR76_05465.
- 2-Phenylacetamide <=> Phenylacetic acid. 2-Phenylacetamide + H2O <=> Phenylacetic acid + Ammonia (R02540, EC 3.5.1.4). Catalysed by amidase: HCR76_10455.
- Phenylacetonitrile <=> Phenylacetic acid. Phenylacetonitrile + 2 H2O <=> Phenylacetic acid + Ammonia (R07855, EC 3.5.5.1). Catalysed by nitrilase: HCR76_05765.
- Benzonitrile <=> Benzoate. Benzonitrile + 2 H2O <=> Benzoate + Ammonia (R05591, EC 3.5.5.1). Catalysed by nitrilase: HCR76_05765.
- Benzamide <=> Benzoate. Benzamide + H2O <=> Benzoate + Ammonia (R05590, EC 3.5.1.4). Catalysed by amidase: HCR76_10455.
- Links (R)-(+)-Citronellal and Citronellate. (R)-(+)-Citronellal + NAD+ + H2O <=> Citronellate + NADH + H+ (R08087, EC 1.2.1.-). Catalysed by citronellol/citronellal dehydrogenase: HCR76_01300.
- Links (S)-(-)-Citronellal and Citronellate. (S)-(-)-Citronellal + NAD+ + H2O <=> Citronellate + NADH + H+ (R08096, EC 1.2.1.-). Catalysed by citronellol/citronellal dehydrogenase: HCR76_01300.
- 1D-chiro-Inositol <=> 1-Keto-D-chiro-inositol. 1D-chiro-Inositol + NAD+ <=> 1-Keto-D-chiro-inositol + NADH + H+ (R09951, EC 1.1.1.369). Catalysed by myo-inositol 2-dehydrogenase / D-chiro-inositol 1-dehydrogenase: HCR76_17285.
- Links beta-Citronellol and (R)-(+)-Citronellal. beta-Citronellol + NAD+ <=> (R)-(+)-Citronellal + NADH + H+ (R10125, EC 1.1.1.-). Catalysed by citronellol/citronellal dehydrogenase: HCR76_01300.
- Links (-)-Citronellol and (S)-(-)-Citronellal. (-)-Citronellol + NAD+ <=> (S)-(-)-Citronellal + NADH + H+ (R10126, EC 1.1.1.-). Catalysed by citronellol/citronellal dehydrogenase: HCR76_01300.
- Methanesulfonic acid <=> Sulfite. Methanesulfonic acid + Reduced FMN + Oxygen <=> FMN + Sulfite + H2O + Formaldehyde (R10206, EC 1.14.14.34, 1.14.14.5). Catalysed by FMN reductase: msuE (HCR76_05045), HCR76_09845, HCR76_16890.
- 3,24-Dioxocholest-4-en-26-oyl-CoA <=> 3-Oxochol-4-en-24-oyl-CoA. 3,24-Dioxocholest-4-en-26-oyl-CoA + CoA <=> 3-Oxochol-4-en-24-oyl-CoA + Propanoyl-CoA (R13467, EC 2.3.1.16). Catalysed by acetyl-CoA acyltransferase: HCR76_08490.
- 3,22-Dioxochol-4-en-24-oyl-CoA <=> 3-Oxopregnene-20-carboxyl-CoA. 3,22-Dioxochol-4-en-24-oyl-CoA + CoA <=> 3-Oxopregnene-20-carboxyl-CoA + Acetyl-CoA (R13471, EC 2.3.1.16). Catalysed by acetyl-CoA acyltransferase: HCR76_08490.
- 3-[(3aS,4S,5R,7aS)-5-Hydroxy-7a-methyl-1-oxooctahydro-1H-inden-4-yl]-3-oxopropanoyl-CoA <=> (3aS,4S,5R,7aS)-5-Hydroxy-7a-methyl-1-oxooctahydro-1H-indene-4-carboxyl-CoA + Acetyl-CoA. 3-[(3aS,4S,5R,7aS)-5-Hydroxy-7a-methyl-1-oxooctahydro-1H-inden-4-yl]-3-oxopropanoyl-CoA + CoA <=> (3aS,4S,5R,7aS)-5-Hydroxy-7a-methyl-1-oxooctahydro-1H-indene-4-carboxyl-CoA + Acetyl-CoA (R13479, EC 2.3.1.16). Catalysed by acetyl-CoA acyltransferase: HCR76_08490.
- 9-Carboxy-6-methyl-3,7-dioxononanoyl-CoA <=> 7-Carboxy-4-methyl-5-oxoheptanoyl-CoA. 9-Carboxy-6-methyl-3,7-dioxononanoyl-CoA + CoA <=> 7-Carboxy-4-methyl-5-oxoheptanoyl-CoA + Acetyl-CoA (R13483, EC 2.3.1.16). Catalysed by acetyl-CoA acyltransferase: HCR76_08490.

Name of this pathway: Microbial metabolism in diverse environments - Paramicrobacterium chengjingii
KEGG pathway mchn01120

[Modules complete in this genome]
- Ectoine biosynthesis, aspartate => ectoine (M00033)
- Formaldehyde assimilation, ribulose monophosphate pathway (M00345)
- Pentose phosphate pathway (Pentose phosphate cycle) (M00004)
- Pentose phosphate pathway, oxidative phase, glucose-6P => ribulose-5P (M00006)
- Pentose phosphate pathway, non-oxidative phase, fructose-6P => ribose-5P (M00007)
- Phosphate acetyltransferase-acetate kinase pathway, acetyl-CoA => acetate (M00579)
- CAM (Crassulacean acid metabolism), dark (M00168)
- Methylcitrate cycle (M00982)
